Cell wall biosynthesis in Bacillus vallismortis DV1-F-3
Subsystem of AGORA 1.03 Bacillus vallismortis DV1-F-3, a genome-scale metabolic model of Bacillus vallismortis DV1-F-3. It holds 77 reactions and 39 genes.

reaction | equation | compartment | EC | gene rule | PMID
CDPEAS: R07384 | CMP + 2 H+ + Plasmenylethanolamine <=> 1-Alkenyl-2-acylglycerol + CDP-ethanolamine(1-) | cytosol | - | g.23549.CDS.126 | -
CDPGLYCGPT: CDP-glycerol polyglycerophosphate glycerophosphotransferase | N-Acetyl-beta-D-mannosaminyl-1,4-N-acetyl-D- glucosaminyldiphosphoundecaprenol + 45 CDPglycerol <=> 45 CMP + 45 H+ + Prenol-45n teichoic acid | cytosol | - | g.23549.CDS.1240 and (g.23549.CDS.1854 or g.23549.CDS.1080) | -
ALAPGPL: D-alanine-polyphosphoribitol ligase | 45 D-alanine + 45 ATP + Prenol-45n teichoic acid => 45 AMP + 45 H2O + 45 Diphosphate + Prenol-45n teichoic acid-alanine substituted | cytosol | - | unknown gene | -
TECAAE: Teichoic acid D-alanine substituted export | Peptidoglycan polymer (n-1 subunits) + Prenol-45n teichoic acid-alanine substituted <=> glycerol teichoic acid (n=45), linked, D-ala substituted + Undecaprenyl phosphate | cytosol | - | g.23549.CDS.1217 and g.23549.CDS.951 | -
ACGAMT: UDP-N-acetylglucosamine:undecaprenylphosphate N-acetylglucosamine -1-phosphate transferase | UDP-N-acetyl-alpha-D-glucosamine(2-) + Undecaprenyl phosphate => UMP + Undecaprenyl diphospho N-acetyl-glucosamine | cytosol | - | g.23549.CDS.1416 | -
TECA4S: Minor teichoic acid synthesis (n=30) | H2O + 30 UDP-N-acetyl-D-galactosamine(2-) + 30 UDPglucose <=> minor teichoic acid (acetylgalactosamine glucose phosphate, n=30) + 30 UDP + 30 UMP | cytosol | - | unknown gene | -
TEICH45: teichuronic acid n=45 unlinked GalNAc-GlcA repeated | 45 UDP-N-acetyl-D-galactosamine(2-) + 45 UDP-D-glucuronate <=> 45 H+ + teichuronic acid (GlcA + GalNac, 45 repeating unit) + 45 UDP + 45 UMP | cytosol | - | g.23549.CDS.1476 and g.23549.CDS.1607 and g.23549.CDS.1739 and g.23549.CDS.1459 and g.23549.CDS.1307 and g.23549.CDS.972 | -
PAPPT2: phospho-N-acetylmuramoyl-pentapeptide-transferase (gamma-glutamate) | UDP-N-acetylmuramoyl-L-alanyl-gamma-D-glutamyl-L-lysyl-D-alanyl-D-alanine + Undecaprenyl phosphate => Undecaprenyl-diphospho-N-acetylmuramoyl-L-alanyl-gamma-D-glutamyl-L-lysyl-D-alanyl-D-alanine + UMP | cytosol | 2.7.8.13 | g.23549.CDS.126 | -
UAGPT2: UDP-N-acetylglucosamine-N-acetylmuramyl-(pentapeptide)pyrophosphoryl-undecaprenol N-acetylglucosamine transferase | Undecaprenyl-diphospho-N-acetylmuramoyl-L-alanyl-gamma-D-glutamyl-L-lysyl-D-alanyl-D-alanine + UDP-N-acetyl-alpha-D-glucosamine(2-) => H+ + Undecaprenyl-diphospho-N-acetylmuramoyl-(N-acetylglucosamine)-L-alanyl-gamma-D-glutamyl-L-lysyl-D-alanyl-D-alanine + UDP | cytosol | 2.4.1.227 | g.23549.CDS.333 | -
GLNSP2: glutamine synthetase (uaaGgla) | ATP + Ammonium + Undecaprenyl-diphospho-N-acetylmuramoyl-(N-acetylglucosamine)-L-alanyl-gamma-D-glutamyl-L-lysyl-D-alanyl-D-alanine => ADP + H+ + phosphate + Undecaprenyl-diphospho-N-acetylmuramoyl-(N-acetylglucosamine)-L-alanyl-D-isoglutaminyl-L-lysyl-D-alanyl-D-alanine | cytosol | 6.3.1.2, 6.3.5.- | g.23549.CDS.1163 | -
PAPPT3: phospho-N-acetylmuramoyl-pentapeptide-transferase (meso-2,6-diaminopimelate) | Undecaprenyl phosphate + UDP-N-acetylmuramoyl-L-alanyl-D-glutamyl-meso-2,6-diaminopimeloyl-D-alanyl-D-alanine => Undecaprenyl-diphospho-N-acetylmuramoyl-L-alanyl-D-glutamyl-meso-2,6-diaminopimeloyl-D-alanyl-D-alanine + UMP | cytosol | 2.7.8.13 | g.23549.CDS.126 | -
UAGPT3: UDP-N-acetylglucosamine-N-acetylmuramyl-(pentapeptide)pyrophosphoryl-undecaprenol N-acetylglucosamine transferase | UDP-N-acetyl-alpha-D-glucosamine(2-) + Undecaprenyl-diphospho-N-acetylmuramoyl-L-alanyl-D-glutamyl-meso-2,6-diaminopimeloyl-D-alanyl-D-alanine => H+ + Undecaprenyl-diphospho-N-acetylmuramoyl-(N-acetylglucosamine)-L-ala-D-glu-meso-2,6-diaminopimeloyl-D-ala-D-ala + UDP | cytosol | 2.4.1.227 | g.23549.CDS.333 | -
GLNSP3: glutamine synthetase (uaagmda) | ATP + Ammonium + Undecaprenyl-diphospho-N-acetylmuramoyl-(N-acetylglucosamine)-L-ala-D-glu-meso-2,6-diaminopimeloyl-D-ala-D-ala => ADP + H+ + phosphate + Undecaprenyl-diphospho-N-acetylmuramoyl-(N-acetylglucosamine)-L-alanyl-D-glutaminyl-meso-2,6-diaminopimeloyl-D-alanyl-D-alanine | cytosol | 6.3.1.2 | g.23549.CDS.1163 | -
PEPGLY: Peptidoglycan subunit synthesis | Peptidoglycan polymer (n-1 subunits) + H+ + Undecaprenyl-diphospho-N-acetylmuramoyl-(N-acetylglucosamine)-L-ala-D-glu-meso-2,6-diaminopimeloyl-D-ala-D-ala => Peptidoglycan polymer (n subunits) + CO2 + Undecaprenyl diphosphate | cytosol | - | g.23549.CDS.1444 or g.23549.CDS.2900 or g.23549.CDS.2037 or g.23549.CDS.2917 | -
UDCPDP: undecaprenyl-diphosphatase | H2O + Undecaprenyl diphosphate => H+ + phosphate + Undecaprenyl phosphate | cytosol | - | g.23549.CDS.2333 | -
TECAGE: Teichoic acid glucose substituted export | Peptidoglycan polymer (n-1 subunits) + Prenol-45n teichoic acid-glucose substituted <=> glycerol teichoic acid (n=45), linked, glucose substituted + Undecaprenyl phosphate | cytosol | - | g.23549.CDS.951 and g.23549.CDS.1217 | -
TECAUE: Teichoic acid unsubstituted export | Peptidoglycan polymer (n-1 subunits) + Prenol-45n teichoic acid <=> glycerol teichoic acid (n=45), linked, unsubstituted + Undecaprenyl phosphate | cytosol | - | g.23549.CDS.1217 and g.23549.CDS.951 | -
PGPGT: Polyglycerol-phosphate alpha-glucosyltransferase | Prenol-45n teichoic acid + 45 UDPglucose <=> 45 H+ + Prenol-45n teichoic acid-glucose substituted + 45 UDP | cytosol | - | g.23549.CDS.1759 or g.23549.CDS.1743 or g.23549.CDS.1769 | -
ETHAAL: Ethanolamine ammonia-lyase | Ethanolamine => acetaldehyde + Ammonium | cytosol | 4.3.1.7 | g.23549.CDS.1581 | -
ETHAP: Ethanolamine phosphorylase | Ethanolamine + phosphate => (2-Aminoethyl)phosphonate + Hydrogen peroxide | cytosol | - | g.23549.CDS.372 | -
G1PACT: glucosamine-1-phosphate N-acetyltransferase | Acetyl-CoA + D-Glucosamine 1-phosphate => N-Acetyl-D-glucosamine 1-phosphate + CoA + H+ | cytosol | 2.3.1.157, 2.3.1.4 | - | -
GLNSP1: glutamine synthetase (uaaAgld) | ATP + Ammonium + Undecaprenyl-diphospho-N-acetylmuramoyl-(N-acetylglucosamine)-L-alanyl-D-glutamyl-L-lysyl-D-alanyl-D-alanine => ADP + H+ + phosphate + Undecaprenyl-diphospho-N-acetylmuramoyl-(N-acetylglucosamine)-L-alanyl-D-glutaminyl-L-lysyl-D-alanyl-D-alanine | cytosol | 6.3.1.2 | g.23549.CDS.1163 | -
HDG3PACT: Hexadecanoyl(palmitoyl)-glycerol-3-phosphate O-acyltransferase | Glycerol 3-phosphate + fa6coa,Iso-C16:0 CoA Isohexadecanoyl-CoA <=> 1-hexadecanoyl-sn-glycerol 3-phosphate + CoA | cytosol | - | (g.23549.CDS.632 or g.23549.CDS.338) and g.23549.CDS.1031 | -
IHDUDPMG: isoheptadecanoyl-UDP-glucosyltransferase (monoglucosyl) | 1,2-Diisoheptadecanoyl-sn-glycerol + UDPglucose <=> H+ + Monoglucosyl-1,2 diisoheptadecanoylglycerol + UDP | cytosol | - | g.23549.CDS.2348 or g.23549.CDS.362 | -
IHDUDPG: isoheptadecanoyl-UDP-glucosyltransferase (diglucosyl) | Monoglucosyl-1,2 diisoheptadecanoylglycerol + UDPglucose <=> Diglucosyl-1,2 diisoheptadecanoylglycerol + H+ + UDP | cytosol | - | g.23549.CDS.2348 or g.23549.CDS.362 | -
TECA1SI17: isoheptadecanoyl-lipoteichoic acid synthesis (n=24), linked, unsubstituted | 24 CDPglycerol + Diglucosyl-1,2 diisoheptadecanoylglycerol <=> 24 CMP + 24 H+ + Isoheptadecanoyllipoteichoic acid (n=24), linked, unsubstituted | cytosol | - | g.23549.CDS.1080 or g.23549.CDS.1854 | -
TECA2SI17: Isoheptadecanoyl-lipoteichoic acid synthesis n=24 linked glucose substituted | Isoheptadecanoyllipoteichoic acid (n=24), linked, unsubstituted + 24 UDPglucose <=> 24 H+ + Isoheptadecanoyllipoteichoic acid (n=24), linked, glucose substituted + 24 UDP | cytosol | - | g.23549.CDS.1769 or g.23549.CDS.1743 or g.23549.CDS.1759 | -
TECA3SI17: Isoheptadecanoyl-lipoteichoic acid synthesis n=24 unlinked D-alanine substituted | 24 D-alanine + 24 ATP + Isoheptadecanoyllipoteichoic acid (n=24), linked, unsubstituted => 24 AMP + 24 H2O + Isoheptadecanoyllipoteichoic acid (n=24), linked, D-alanine substituted + 24 Diphosphate | cytosol | - | unknown gene | -
TECA5SI17: isoheptadecanoyl-lipoteichoic acid synthesis (n=24), linked, N-acetylglucosamine substituted | Isoheptadecanoyllipoteichoic acid (n=24), linked, unsubstituted + 24 UDP-N-acetyl-alpha-D-glucosamine(2-) <=> 24 H+ + Isoheptadecanoyllipoteichoic acid (n=24), linked, N-acetyl-D-glucosamine + 24 UDP | cytosol | - | g.23549.CDS.1416 | -
IPDUDPMG: isopentadecanoyl-UDP-glucosyltransferase (monoglucosyl) | 1,2-Diisopentadecanoyl-sn-glycerol + UDPglucose <=> H+ + Monoglucosyl-1,2 diisopentadecanoylglycerol + UDP | cytosol | - | g.23549.CDS.2348 or g.23549.CDS.362 | -
IPDUDPG: isopentadecanoyl-UDP-glucosyltransferase (diglucosyl) | Monoglucosyl-1,2 diisopentadecanoylglycerol + UDPglucose <=> Diglucosyl-1,2 diisopentadecanoylglycerol + H+ + UDP | cytosol | - | g.23549.CDS.362 or g.23549.CDS.2348 | -
TECA1SI15: isopentadecanoyl-lipoteichoic acid synthesis (n=24), linked, unsubstituted | 24 CDPglycerol + Diglucosyl-1,2 diisopentadecanoylglycerol <=> 24 CMP + 24 H+ + Isopentadecanoyllipoteichoic acid (n=24), linked, unsubstituted | cytosol | - | g.23549.CDS.1080 or g.23549.CDS.1854 | -
TECA2SI15: Isopentadecanoyl-lipoteichoic acid synthesis n=24 linked glucose substituted | Isopentadecanoyllipoteichoic acid (n=24), linked, unsubstituted + 24 UDPglucose <=> 24 H+ + Isopentadecanoyllipoteichoic acid (n=24), linked, glucose substituted + 24 UDP | cytosol | - | g.23549.CDS.1743 or g.23549.CDS.1769 or g.23549.CDS.1759 | -
TECA5SI15: isopentadecanoyl-lipoteichoic acid synthesis (n=24), linked, N-acetylglucosamine substituted | Isopentadecanoyllipoteichoic acid (n=24), linked, unsubstituted + 24 UDP-N-acetyl-alpha-D-glucosamine(2-) <=> 24 H+ + Isopentadecanoyllipoteichoic acid (n=24), linked, N-acetyl-D-glucosamine + 24 UDP | cytosol | - | g.23549.CDS.1416 | -
ITDUDPMG: isotetradecanoyl-UDP-glucosyltransferase (monoglucosyl) | 1,2-Diisotetradecanoyl-sn-glycerol + UDPglucose <=> H+ + Monoglucosyl-1,2 diisotetradecanoylglycerol + UDP | cytosol | - | g.23549.CDS.2348 or g.23549.CDS.362 | -
ITDUDPG: isotetradecanoyl-UDP-glucosyltransferase (diglucosyl) | Monoglucosyl-1,2 diisotetradecanoylglycerol + UDPglucose <=> Diglucosyl-1,2 diisotetradecanoylglycerol + H+ + UDP | cytosol | - | g.23549.CDS.2348 or g.23549.CDS.362 | -
TECA1SI14: isotetradecanoyl-lipoteichoic acid synthesis (n=24), linked, unsubstituted | 24 CDPglycerol + Diglucosyl-1,2 diisotetradecanoylglycerol <=> 24 CMP + 24 H+ + Isotetradecanoyllipoteichoic acid (n=24), linked, unsubstituted | cytosol | - | g.23549.CDS.1854 or g.23549.CDS.1080 | -
TECA2SI14: Isotetradecanoyl-lipoteichoic acid synthesis n=24 linked glucose substituted | Isotetradecanoyllipoteichoic acid (n=24), linked, unsubstituted + 24 UDPglucose <=> 24 H+ + Isotetradecanoyllipoteichoic acid (n=24), linked, glucose substituted + 24 UDP | cytosol | - | g.23549.CDS.1759 or g.23549.CDS.1743 or g.23549.CDS.1769 | -
TECA5SI14: isotetradecanoyl-lipoteichoic acid synthesis (n=24), linked, N-acetylglucosamine substituted | Isotetradecanoyllipoteichoic acid (n=24), linked, unsubstituted + 24 UDP-N-acetyl-alpha-D-glucosamine(2-) <=> 24 H+ + Isotetradecanoyllipoteichoic acid (n=24), linked, N-acetyl-D-glucosamine + 24 UDP | cytosol | - | g.23549.CDS.1416 | -
IXDUDPMG: isohexadecanoyl-UDP-glucosyltransferase (monoglucosyl) | 1,2-Diisohexadecanoyl-sn-glycerol + UDPglucose <=> H+ + Monoglucosyl-1,2 diisohexadecanoylglycerol + UDP | cytosol | - | g.23549.CDS.2348 or g.23549.CDS.362 | -
IXDUDPG: isohexadecanoyl-UDP-glucosyltransferase (diglucosyl) | Monoglucosyl-1,2 diisohexadecanoylglycerol + UDPglucose <=> Diglucosyl-1,2 diisohexadecanoylglycerol + H+ + UDP | cytosol | - | g.23549.CDS.2348 or g.23549.CDS.362 | -
TECA1SI16: isohexadecanoyl-lipoteichoic acid synthesis (n=24), linked, unsubstituted | 24 CDPglycerol + Diglucosyl-1,2 diisohexadecanoylglycerol <=> 24 CMP + 24 H+ + Isohexadecanoyllipoteichoic acid (n=24), linked, unsubstituted | cytosol | - | g.23549.CDS.1854 or g.23549.CDS.1080 | -
TECA2SI16: Isohexadecanoyl-lipoteichoic acid synthesis n=24 linked glucose substituted | Isohexadecanoyllipoteichoic acid (n=24), linked, unsubstituted + 24 UDPglucose <=> 24 H+ + Isohexadecanoyllipoteichoic acid (n=24), linked, glucose substituted + 24 UDP | cytosol | - | g.23549.CDS.1769 or g.23549.CDS.1743 or g.23549.CDS.1759 | -
TECA5SI16: isohexadecanoyl-lipoteichoic acid synthesis (n=24), linked, N-acetylglucosamine substituted | Isohexadecanoyllipoteichoic acid (n=24), linked, unsubstituted + 24 UDP-N-acetyl-alpha-D-glucosamine(2-) <=> 24 H+ + Isohexadecanoyllipoteichoic acid (n=24), linked, N-acetyl-D-glucosamine + 24 UDP | cytosol | - | g.23549.CDS.1416 | -
MUDPMGT: Myristoyl-UDP-glucosyltransferase monoglucosyl | 1,2-Diacyl-sn-glycerol (ditetradecanoyl, n-C14:0) + UDPglucose <=> H+ + Monoglucosyl-1,2 dimyristoylglycerol + UDP | cytosol | - | g.23549.CDS.362 or g.23549.CDS.2348 | -
MUDPDGT: Myristoyl-UDP-glucosyltransferase diglucosyl | Monoglucosyl-1,2 dimyristoylglycerol + UDPglucose <=> Diglucosyl-1,2 dimyristoylglycerol + H+ + UDP | cytosol | - | g.23549.CDS.362 or g.23549.CDS.2348 | -
TECA1S140: myristoyl-lipoteichoic acid synthesis (n=24), linked, unsubstituted | 24 CDPglycerol + Diglucosyl-1,2 dimyristoylglycerol <=> 24 CMP + 24 H+ + Myristoyllipoteichoic acid (n=24), linked, unsubstituted | cytosol | - | g.23549.CDS.1854 or g.23549.CDS.1080 | -
TECA2S140: Myristoyl-lipoteichoic acid synthesis n=24 linked glucose substituted | Myristoyllipoteichoic acid (n=24), linked, unsubstituted + 24 UDPglucose <=> 24 H+ + Myristoyllipoteichoic acid (n=24), linked, glucose substituted + 24 UDP | cytosol | - | g.23549.CDS.1743 or g.23549.CDS.1769 or g.23549.CDS.1759 | -
TECA5S140: myristoyl-lipoteichoic acid synthesis (n=24), linked, N-acetylglucosamine substituted | Myristoyllipoteichoic acid (n=24), linked, unsubstituted + 24 UDP-N-acetyl-alpha-D-glucosamine(2-) <=> 24 H+ + Myristoyllipoteichoic acid (n=24), linked, N-acetyl-D-glucosamine + 24 UDP | cytosol | - | g.23549.CDS.1416 | -
PGAMT: phosphoglucosamine mutase | D-Glucosamine 1-phosphate <=> D-Glucosamine 6-phosphate | cytosol | 5.4.2.10 | 1051502.3.peg.4219 | -
PUDPMGT: Palmitoyl-UDP-glucosyltransferase monoglucosyl | 1,2-Diacyl-sn-glycerol (dihexadecanoyl, n-C16:0) + UDPglucose <=> H+ + Monoglucosyl-1,2 dipalmitoylglycerol + UDP | cytosol | - | g.23549.CDS.2348 or g.23549.CDS.362 | -
PUDPDGT: Palmitoyl-UDP-glucosyltransferase diglucosyl | Monoglucosyl-1,2 dipalmitoylglycerol + UDPglucose <=> Diglucosyl-1,2 dipalmitoylglycerol + H+ + UDP | cytosol | - | g.23549.CDS.2348 or g.23549.CDS.362 | -
TECA1S160: palmitoyl-lipoteichoic acid synthesis (n=24), linked, unsubstituted | 24 CDPglycerol + Diglucosyl-1,2 dipalmitoylglycerol <=> 24 CMP + 24 H+ + Palmitoyllipoteichoic acid (n=24), linked, unsubstituted | cytosol | - | g.23549.CDS.1854 or g.23549.CDS.1080 | -
TECA2S160: Palmitoyl-lipoteichoic acid synthesis n=24 linked glucose substituted | Palmitoyllipoteichoic acid (n=24), linked, unsubstituted + 24 UDPglucose <=> 24 H+ + Palmitoyllipoteichoic acid (n=24), linked, glucose substituted + 24 UDP | cytosol | - | g.23549.CDS.1759 or g.23549.CDS.1769 or g.23549.CDS.1743 | -
TECA5S160: palmitoyl-lipoteichoic acid synthesis (n=24), linked, N-acetylglucosamine substituted | Palmitoyllipoteichoic acid (n=24), linked, unsubstituted + 24 UDP-N-acetyl-alpha-D-glucosamine(2-) <=> 24 H+ + Palmitoyllipoteichoic acid (n=24), linked, N-acetyl-D-glucosamine + 24 UDP | cytosol | - | g.23549.CDS.1416 | -
SGAT: Stearoyl-glycerol-3-phosphate O-acyltransferase | Glycerol 3-phosphate + Stearoyl-CoA (n-C18:0CoA) => 1-octadecanoyl-sn-glycerol 3-phosphate + CoA | cytosol | - | (g.23549.CDS.338 or g.23549.CDS.632) and g.23549.CDS.1031 | -
SUDPMGT: Stearoyl-UDP-glucosyltransferase monoglucosyl | 1,2-Diacyl-sn-glycerol (dioctadecanoyl, n-C18:0) + UDPglucose => H+ + Monoglucosyl-1,2 distearoylglycerol + UDP | cytosol | - | g.23549.CDS.2348 or g.23549.CDS.362 | -
SUDPDGT: Stearoyl-UDP-glucosyltransferase diglucosyl | Monoglucosyl-1,2 distearoylglycerol + UDPglucose => Diglucosyl-1,2 distearoylglycerol + H+ + UDP | cytosol | - | g.23549.CDS.2348 or g.23549.CDS.362 | -
TECA1S180: stearoyl-lipoteichoic acid synthesis (n=24), linked, unsubstituted | 24 CDPglycerol + Diglucosyl-1,2 distearoylglycerol <=> 24 CMP + 24 H+ + Stearoyllipoteichoic acid (n=24), linked, unsubstituted | cytosol | - | g.23549.CDS.1080 or g.23549.CDS.1854 | -
TECA2S180: Stearoyl-lipoteichoic acsd synthesis n=24 linked glucose substituted | Stearoyllipoteichoic acid (n=24), linked, unsubstituted + 24 UDPglucose <=> 24 H+ + Stearoyllipoteichoic acid (n=24), linked, glucose substituted + 24 UDP | cytosol | - | g.23549.CDS.1769 or g.23549.CDS.1743 or g.23549.CDS.1759 | -
TECA3S180: Stearoyl-lipoteichoic acid synthesis n=24 unlinked D-alanine substituted | 24 D-alanine + 24 ATP + Stearoyllipoteichoic acid (n=24), linked, unsubstituted => 24 AMP + 24 H2O + 24 Diphosphate + Stearoyllipoteichoic acid (n=24), linked, D-alanine substituted | cytosol | - | unknown gene | -
TECA5S180: stearoyl-lipoteichoic acid synthesis (n=24), linked, N-acetylglucosamine substituted | Stearoyllipoteichoic acid (n=24), linked, unsubstituted + 24 UDP-N-acetyl-alpha-D-glucosamine(2-) <=> 24 H+ + Stearoyllipoteichoic acid (n=24), linked, N-acetyl-D-glucosamine + 24 UDP | cytosol | - | g.23549.CDS.1416 | -
TDG3PACT: Tetradecanoyl-CoA(myristoyl)-glycerol-3-phosphate O-acyltransferase | Glycerol 3-phosphate + Tetradecanoyl-CoA (n-C14:0CoA) <=> 1-tetradecanoyl-sn-glycerol 3-phosphate + CoA | cytosol | - | (g.23549.CDS.338 or g.23549.CDS.632) and g.23549.CDS.1031 | -
TDPDRE: DTDP-4-Dehydrorhamnose 3, 5-Epimerase | dTDP-4-dehydro-6-deoxy-alpha-D-glucose(2-) => dTDP-4-dehydro-6-deoxy-L-mannose(2-) | cytosol | 5.1.3.13 | g.23549.CDS.945 | -
TECA1SAI15: anteisopentadecanoyl-lipoteichoic acid synthesis (n=24), linked, unsubstituted | 24 CDPglycerol + Diglucosyl-1,2 dianteisopentadecanoylglycerol <=> Anteisopentadecanoyllipoteichoic acid (n=24), linked, unsubstituted + 24 CMP + 24 H+ | cytosol | - | g.23549.CDS.1854 or g.23549.CDS.1080 | -
TECA2SAI15: Anteisopentadecanoyl-lipoteichoic acid synthesis n=24 linked glucose substituted | Anteisopentadecanoyllipoteichoic acid (n=24), linked, unsubstituted + 24 UDPglucose <=> Anteisopentadecanoyllipoteichoic acid (n=24), linked, glucose substituted + 24 H+ + 24 UDP | cytosol | - | g.23549.CDS.1759 or g.23549.CDS.1743 or g.23549.CDS.1769 | -
TECA5SAI15: anteisopentadecanoyl-lipoteichoic acid synthesis (n=24), linked, N-acetylglucosamine substituted | Anteisopentadecanoyllipoteichoic acid (n=24), linked, unsubstituted + 24 UDP-N-acetyl-alpha-D-glucosamine(2-) <=> Anteisopentadecanoyllipoteichoic acid (n=24), linked, N-acetyl-D-glucosamine + 24 H+ + 24 UDP | cytosol | - | g.23549.CDS.1416 | -
TECA1SAI17: anteisoheptadecanoyl-lipoteichoic acid synthesis (n=24), linked, unsubstituted | 24 CDPglycerol + Diglucosyl-1,2 dianteisoheptadecanoylglycerol <=> Anteisoheptadecanoyllipoteichoic acid (n=24), linked, unsubstituted + 24 CMP + 24 H+ | cytosol | - | g.23549.CDS.1854 or g.23549.CDS.1080 | -
TECA2SAI17: Anteisoheptadecanoyl-lipoteichoic acid synthesis n=24 linked glucose substituted | Anteisoheptadecanoyllipoteichoic acid (n=24), linked, unsubstituted + 24 UDPglucose <=> Anteisoheptadecanoyllipoteichoic acid (n=24), linked, glucose substituted + 24 H+ + 24 UDP | cytosol | - | g.23549.CDS.1759 or g.23549.CDS.1743 or g.23549.CDS.1769 | -
TECA3SAI17: Anteisoheptadecanoyl-lipoteichoic acid synthesis n=24 unlinked D-alanine substituted | Anteisoheptadecanoyllipoteichoic acid (n=24), linked, unsubstituted + 24 D-alanine + 24 ATP => Anteisoheptadecanoyllipoteichoic acid (n=24), linked, D-alanine substituted + 24 AMP + 24 H2O + 24 Diphosphate | cytosol | - | unknown gene | -
TECA5SAI17: anteisoheptadecanoyl-lipoteichoic acid synthesis (n=24), linked, N-acetylglucosamine substituted | Anteisoheptadecanoyllipoteichoic acid (n=24), linked, unsubstituted + 24 UDP-N-acetyl-alpha-D-glucosamine(2-) <=> Anteisoheptadecanoyllipoteichoic acid (n=24), linked, N-acetyl-D-glucosamine + 24 H+ + 24 UDP | cytosol | - | g.23549.CDS.1416 | -
UAPGR: UDP-N-acetylenolpyruvoylglucosamine reductase | H+ + NADPH + UDP-N-acetyl-3-O-(1-carboxyvinyl)-D-glucosamine => NADP+ + UDP-N-acetylmuramate | cytosol | 1.3.1.98 | g.23549.CDS.433 | -
UAMAS: UDP-N-acetylmuramoyl-L-alanine synthetase | L-alanine + ATP + UDP-N-acetylmuramate => ADP + H+ + phosphate + UDP-N-acetylmuramoyl-L-alanine | cytosol | 6.3.2.8 | g.23549.CDS.2005 | -
UAMAGS: UDP-N-acetylmuramoyl-L-alanyl-D-glutamate synthetase | ATP + D-Glutamate + UDP-N-acetylmuramoyl-L-alanine => ADP + H+ + phosphate + UDP-N-acetylmuramoyl-L-alanyl-D-glutamate | cytosol | 6.3.2.9 | g.23549.CDS.459 | -
UAAGDS: UDP-N-acetylmuramoyl-L-alanyl-D-glutamyl-meso-2,6-diaminopimelate synthetase | meso-2,6-Diaminoheptanedioate + ATP + UDP-N-acetylmuramoyl-L-alanyl-D-glutamate => ADP + H+ + phosphate + UDP-N-acetylmuramoyl-L-alanyl-D-gamma-glutamyl-meso-2,6-diaminopimelate | cytosol | 6.3.2.13 | g.23549.CDS.168 | -
UGMDDS: UDP-N-acetylmuramoyl-L-alanyl-D-glutamyl-meso-2,6-diaminopimeloyl-D-alanyl-D-alanine synthetase | D-Alanyl-D-alanine + ATP + UDP-N-acetylmuramoyl-L-alanyl-D-gamma-glutamyl-meso-2,6-diaminopimelate => ADP + H+ + phosphate + UDP-N-acetylmuramoyl-L-alanyl-D-glutamyl-meso-2,6-diaminopimeloyl-D-alanyl-D-alanine | cytosol | 6.3.2.10 | g.23549.CDS.4173 or g.23549.CDS.3914 | -
UDCPDPS: Undecaprenyl diphosphate synthase | Farnesyl diphosphate + 8 Isopentenyl diphosphate => 8 Diphosphate + Undecaprenyl diphosphate | cytosol | 2.5.1, 2.5.1.31, 2.5.1. | g.23549.CDS.44 | -

Genes: g.23549.CDS.1416, g.23549.CDS.126, g.23549.CDS.1240, g.23549.CDS.1854, g.23549.CDS.1080, g.23549.CDS.1581, g.23549.CDS.372, g.23549.CDS.1163, g.23549.CDS.632, g.23549.CDS.338, g.23549.CDS.1031, g.23549.CDS.2348, g.23549.CDS.362, g.23549.CDS.1444, g.23549.CDS.2900, g.23549.CDS.2037, g.23549.CDS.2917, 1051502.3.peg.4219, g.23549.CDS.1759, g.23549.CDS.1743, g.23549.CDS.1769, g.23549.CDS.945, g.23549.CDS.1217, g.23549.CDS.951, g.23549.CDS.1476, g.23549.CDS.1607, g.23549.CDS.1739, g.23549.CDS.1459, g.23549.CDS.1307, g.23549.CDS.972, g.23549.CDS.168, g.23549.CDS.333, g.23549.CDS.459, g.23549.CDS.2005, g.23549.CDS.433, g.23549.CDS.2333, g.23549.CDS.44, g.23549.CDS.4173, g.23549.CDS.3914